Reactions with no subsystem in Latilactobacillus curvatus (part 2 of 2)
Subsystem of Latilactobacillus_curvatus_ELA204100__testmultiplegenomes.RAST.fbamodel (TheMEMOLab/SalmonMicrobialGenomeAtlas_SMGA), a genome-scale metabolic model of Latilactobacillus curvatus. It holds 197 reactions and 172 genes.

107. diacylglycerol kinase (n-C18:1) (rxn08300_c0), EC 2.7.1.107
   ATP + 1,2-Diacyl-sn-glycerol dioctadec-11-enoyl <-> ADP + 1,2-dioctadec-11-enoyl-sn-glycerol 3-phosphate  (cytosol_0)
   Genes: Latilactobacillus_curvatus_ELA204100__testmultiplegenomes.RAST.CDS.538

108. CDP-diacylglycerol synthetase (n-C18:1) (rxn08312_c0), EC 2.7.7.41
   CTP + 1,2-dioctadec-11-enoyl-sn-glycerol 3-phosphate -> PPi + H+ + CDP-1,2-dioctadec-11-enoylglycerol  (cytosol_0)
   Genes: Latilactobacillus_curvatus_ELA204100__testmultiplegenomes.RAST.CDS.342

109. diacylglycerol kinase (n-C16:0) (rxn08297_c0), EC 2.7.1.107
   ATP + 1,2-Diacyl-sn-glycerol dihexadecanoyl -> ADP + 1,2-dihexadecanoyl-sn-glycerol 3-phosphate  (cytosol_0)
   Genes: Latilactobacillus_curvatus_ELA204100__testmultiplegenomes.RAST.CDS.538

110. CDP-diacylglycerol synthetase (n-C16:0) (rxn08309_c0), EC 2.7.7.41
   CTP + 1,2-dihexadecanoyl-sn-glycerol 3-phosphate -> PPi + H+ + CDP-1,2-dihexadecanoylglycerol  (cytosol_0)
   Genes: Latilactobacillus_curvatus_ELA204100__testmultiplegenomes.RAST.CDS.342

111. Undecaprenyl-diphospho-N-acetylmuramoyl-(N-acetylglucosamine)- (rxn03406_c0), EC 6.3.1.2
   ATP + NH3 + Undecaprenyl-diphospho-N-acetylmuramoyl-(N-acetylglucosamine)-L-alanyl-D-glutamyl-L-lysyl-D-alanyl-D-alanine -> ADP + Phosphate + H+ + Undecaprenyl-diphospho-N-acetylmuramoyl-(N-acetylglucosamine)-L-alanyl-D-glutaminyl-L-lysyl-D-alanyl-D-alanine  (cytosol_0)
   Genes: Latilactobacillus_curvatus_ELA204100__testmultiplegenomes.RAST.CDS.270

112. guanylate kinase (GMP:dATP) (rxn09562_c0)
   H+ + dATP + GMP <-> GDP + dADP  (cytosol_0)
   Genes: Latilactobacillus_curvatus_ELA204100__testmultiplegenomes.RAST.CDS.1449 or Latilactobacillus_curvatus_ELA204100__testmultiplegenomes.RAST.CDS.894

113. Isomaltose 6-alpha-D-glucanohydrolase (rxn01259_c0), EC 3.2.1.10
   H2O + Brachiose -> 2 D-Glucose  (cytosol_0)
   Genes: Latilactobacillus_curvatus_ELA204100__testmultiplegenomes.RAST.CDS.1367

114. Maltodextrin glucosidase (maltotetraose) (rxn08933_c0)
   H2O + Maltotetraose <-> D-Glucose + Amylotriose  (cytosol_0)
   Genes: Latilactobacillus_curvatus_ELA204100__testmultiplegenomes.RAST.CDS.1367

115. Maltodextrin glucosidase (maltoheptaose) (rxn08936_c0)
   H2O + Maltoheptaose <-> D-Glucose + Maltohexaose  (cytosol_0)
   Genes: Latilactobacillus_curvatus_ELA204100__testmultiplegenomes.RAST.CDS.1367

116. RNA transcription (rxn13784_c0)
   -> RNA transcription  (cytosol_0)
   Genes: Latilactobacillus_curvatus_ELA204100__testmultiplegenomes.RAST.CDS.358 and (Latilactobacillus_curvatus_ELA204100__testmultiplegenomes.RAST.CDS.1692 or Latilactobacillus_curvatus_ELA204100__testmultiplegenomes.RAST.CDS.1691 or Latilactobacillus_curvatus_ELA204100__testmultiplegenomes.RAST.CDS.426) and Latilactobacillus_curvatus_ELA204100__testmultiplegenomes.RAST.CDS.1561 and Latilactobacillus_curvatus_ELA204100__testmultiplegenomes.RAST.CDS.1562 and Latilactobacillus_curvatus_ELA204100__testmultiplegenomes.RAST.CDS.545 and Latilactobacillus_curvatus_ELA204100__testmultiplegenomes.RAST.CDS.1472 and Latilactobacillus_curvatus_ELA204100__testmultiplegenomes.RAST.CDS.1725 and Latilactobacillus_curvatus_ELA204100__testmultiplegenomes.RAST.CDS.872 and (Latilactobacillus_curvatus_ELA204100__testmultiplegenomes.RAST.CDS.1691 or Latilactobacillus_curvatus_ELA204100__testmultiplegenomes.RAST.CDS.426 or Latilactobacillus_curvatus_ELA204100__testmultiplegenomes.RAST.CDS.1692)

117. murein D,D-carboxypeptidase (murein5p4p) (periplasm) (rxn08893_c0), EC 3.4.16.4
   H2O + two linked disacharide pentapeptide and tetrapeptide murein units (uncrosslinked, middle of chain) <-> D-Alanine + two linked disacharide tetrapeptide murein units (uncrosslinked, middle of chain)  (cytosol_0)
   Genes: Latilactobacillus_curvatus_ELA204100__testmultiplegenomes.RAST.CDS.1904 or Latilactobacillus_curvatus_ELA204100__testmultiplegenomes.RAST.CDS.1221

118. myristoyl-lipoteichoic acid synthesis (n=24), unlinked, D-alanine substituted (rxn10317_c0)
   24 ATP + 24 D-Alanine + Myristoyllipoteichoic acid (n=24), linked, unsubstituted -> 24 PPi + 24 AMP + 50 H+ + Myristoyllipoteichoic acid (n=24), linked, D-alanine substituted  (cytosol_0)
   Genes: Latilactobacillus_curvatus_ELA204100__testmultiplegenomes.RAST.CDS.1130

119. isopentadecanoyl-lipoteichoic acid synthesis (n=24), unlinked, D-alanine substituted (rxn10322_c0)
   24 ATP + 24 D-Alanine + Isopentadecanoyllipoteichoic acid (n=24), linked, unsubstituted -> 24 PPi + 24 AMP + 48 H+ + Isopentadecanoyllipoteichoic acid (n=24), linked, D-alanine substituted  (cytosol_0)
   Genes: Latilactobacillus_curvatus_ELA204100__testmultiplegenomes.RAST.CDS.1130

120. isotetradecanoyl-lipoteichoic acid synthesis (n=24), unlinked, D-alanine substituted (rxn10321_c0)
   24 ATP + 24 D-Alanine + Isotetradecanoyllipoteichoic acid (n=24), linked, unsubstituted -> 24 PPi + 24 AMP + 48 H+ + Isotetradecanoyllipoteichoic acid (n=24), linked, D-alanine substituted  (cytosol_0)
   Genes: Latilactobacillus_curvatus_ELA204100__testmultiplegenomes.RAST.CDS.1130

121. UDP-N-acetylmuramoyl-L-alanyl-D-gamma-glutamyl-meso-2,6-diaminopimelate-D-alanine L,D-carboxypeptidase (rxn09359_c0)
   H2O + UDP-N-acetylmuramoyl-L-alanyl-D-gamma-glutamyl-meso-2,6-diaminopimelate-D-alanine <-> D-Alanine + UDP-N-acetylmuramoyl-L-alanyl-D-gamma-glutamyl-meso-2-6-diaminopimelate  (cytosol_0)
   Genes: Latilactobacillus_curvatus_ELA204100__testmultiplegenomes.RAST.CDS.787

122. palmitoyl-lipoteichoic acid synthesis (n=24), unlinked, D-alanine substituted (rxn10316_c0)
   24 ATP + 24 D-Alanine + Palmitoyllipoteichoic acid (n=24), linked, unsubstituted -> 24 PPi + 24 AMP + 48 H+ + Palmitoyllipoteichoic acid (n=24), linked, D-alanine substituted  (cytosol_0)
   Genes: Latilactobacillus_curvatus_ELA204100__testmultiplegenomes.RAST.CDS.1130

123. isohexadecanoyl-lipoteichoic acid synthesis (n=24), unlinked, D-alanine substituted (rxn10324_c0)
   24 ATP + 24 D-Alanine + Isohexadecanoyllipoteichoic acid (n=24), linked, unsubstituted -> 24 PPi + 24 AMP + 48 H+ + Isohexadecanoyllipoteichoic acid (n=24), linked, D-alanine substituted  (cytosol_0)
   Genes: Latilactobacillus_curvatus_ELA204100__testmultiplegenomes.RAST.CDS.1130

124. anteisopentadecanoyl-lipoteichoic acid synthesis (n=24), unlinked, D-alanine substituted (rxn10323_c0)
   24 ATP + 24 D-Alanine + Anteisopentadecanoyllipoteichoic acid (n=24), linked, unsubstituted -> 24 PPi + 24 AMP + 47 H+ + Anteisopentadecanoyllipoteichoic acid (n=24), linked, D-alanine substituted  (cytosol_0)
   Genes: Latilactobacillus_curvatus_ELA204100__testmultiplegenomes.RAST.CDS.1130

125. D-alanine-poly(phosphoribitol) ligase (rxn10191_c0), EC 6.1.1.13
   45 ATP + 45 D-Alanine + Prenol-45n teichoic acid -> 45 PPi + 45 AMP + 90 H+ + Prenol-45n teichoic acid-alanine substituted  (cytosol_0)
   Genes: Latilactobacillus_curvatus_ELA204100__testmultiplegenomes.RAST.CDS.1130 and Latilactobacillus_curvatus_ELA204100__testmultiplegenomes.RAST.CDS.1132 and Latilactobacillus_curvatus_ELA204100__testmultiplegenomes.RAST.CDS.1131 and Latilactobacillus_curvatus_ELA204100__testmultiplegenomes.RAST.CDS.1133

126. isoheptadecanoyl-lipoteichoic acid synthesis (n=24), unlinked, D-alanine substituted (rxn10319_c0)
   24 ATP + 24 D-Alanine + Isoheptadecanoyllipoteichoic acid (n=24), linked, unsubstituted -> 24 PPi + 24 AMP + 48 H+ + Isoheptadecanoyllipoteichoic acid (n=24), linked, D-alanine substituted  (cytosol_0)
   Genes: Latilactobacillus_curvatus_ELA204100__testmultiplegenomes.RAST.CDS.1130

127. murein D,D-carboxypeptidase (murein5px4p) (periplasm) (rxn08890_c0), EC 3.4.16.4
   H2O + two disacharide linked murein units, pentapeptide crosslinked tetrapeptide (A2pm->D-ala) (middle of chain) <-> D-Alanine + two disacharide linked murein units, tetrapeptide corsslinked tetrapeptide (A2pm->D-ala) (middle of chain)  (cytosol_0)
   Genes: Latilactobacillus_curvatus_ELA204100__testmultiplegenomes.RAST.CDS.1904 or Latilactobacillus_curvatus_ELA204100__testmultiplegenomes.RAST.CDS.1221

128. anteisoheptadecanoyl-lipoteichoic acid synthesis (n=24), unlinked, D-alanine substituted (rxn10320_c0)
   24 ATP + 24 D-Alanine + Anteisoheptadecanoyllipoteichoic acid (n=24), linked, unsubstituted -> 24 PPi + 24 AMP + 48 H+ + Anteisoheptadecanoyllipoteichoic acid (n=24), linked, D-alanine substituted  (cytosol_0)
   Genes: Latilactobacillus_curvatus_ELA204100__testmultiplegenomes.RAST.CDS.1130

129. stearoyl-lipoteichoic acid synthesis (n=24), unlinked, D-alanine substituted (rxn10318_c0)
   24 ATP + 24 D-Alanine + Stearoyllipoteichoic acid (n=24), linked, unsubstituted -> 24 PPi + 24 AMP + 48 H+ + Stearoyllipoteichoic acid (n=24), linked, D-alanine substituted  (cytosol_0)
   Genes: Latilactobacillus_curvatus_ELA204100__testmultiplegenomes.RAST.CDS.1130

130. Acetyl-CoA:maltose O-acetyltransferase (rxn01133_c0), EC 2.3.1.79
   Acetyl-CoA + Maltose -> CoA + Acetyl-maltose  (cytosol_0)
   Genes: Latilactobacillus_curvatus_ELA204100__testmultiplegenomes.RAST.CDS.1576

131. aminopeptidase (rxn12643_c0), EC 3.4.13.18
   H2O + Ala-Leu -> L-Alanine + L-Leucine  (cytosol_0)
   Genes: Latilactobacillus_curvatus_ELA204100__testmultiplegenomes.RAST.CDS.88

132. Protein biosynthesis (rxn13782_c0)
   -> Protein biosynthesis  (cytosol_0)
   Genes: (Latilactobacillus_curvatus_ELA204100__testmultiplegenomes.RAST.CDS.1482 and Latilactobacillus_curvatus_ELA204100__testmultiplegenomes.RAST.CDS.1710 and Latilactobacillus_curvatus_ELA204100__testmultiplegenomes.RAST.CDS.503 and Latilactobacillus_curvatus_ELA204100__testmultiplegenomes.RAST.CDS.1709 and Latilactobacillus_curvatus_ELA204100__testmultiplegenomes.RAST.CDS.53 and Latilactobacillus_curvatus_ELA204100__testmultiplegenomes.RAST.CDS.1889 and Latilactobacillus_curvatus_ELA204100__testmultiplegenomes.RAST.CDS.705 and Latilactobacillus_curvatus_ELA204100__testmultiplegenomes.RAST.CDS.1679 and Latilactobacillus_curvatus_ELA204100__testmultiplegenomes.RAST.CDS.1714 and Latilactobacillus_curvatus_ELA204100__testmultiplegenomes.RAST.CDS.820 and Latilactobacillus_curvatus_ELA204100__testmultiplegenomes.RAST.CDS.1211 and Latilactobacillus_curvatus_ELA204100__testmultiplegenomes.RAST.CDS.1205 and Latilactobacillus_curvatus_ELA204100__testmultiplegenomes.RAST.CDS.1722 and Latilactobacillus_curvatus_ELA204100__testmultiplegenomes.RAST.CDS.856 and Latilactobacillus_curvatus_ELA204100__testmultiplegenomes.RAST.CDS.1921 and Latilactobacillus_curvatus_ELA204100__testmultiplegenomes.RAST.CDS.1695 and (Latilactobacillus_curvatus_ELA204100__testmultiplegenomes.RAST.CDS.258 or Latilactobacillus_curvatus_ELA204100__testmultiplegenomes.RAST.CDS.1844) and Latilactobacillus_curvatus_ELA204100__testmultiplegenomes.RAST.CDS.890 and Latilactobacillus_curvatus_ELA204100__testmultiplegenomes.RAST.CDS.1700 and Latilactobacillus_curvatus_ELA204100__testmultiplegenomes.RAST.CDS.883 and Latilactobacillus_curvatus_ELA204100__testmultiplegenomes.RAST.CDS.198 and (Latilactobacillus_curvatus_ELA204100__testmultiplegenomes.RAST.CDS.943 or Latilactobacillus_curvatus_ELA204100__testmultiplegenomes.RAST.CDS.219) and Latilactobacillus_curvatus_ELA204100__testmultiplegenomes.RAST.CDS.1473 and Latilactobacillus_curvatus_ELA204100__testmultiplegenomes.RAST.CDS.199 and Latilactobacillus_curvatus_ELA204100__testmultiplegenomes.RAST.CDS.1707 and Latilactobacillus_curvatus_ELA204100__testmultiplegenomes.RAST.CDS.741 and Latilactobacillus_curvatus_ELA204100__testmultiplegenomes.RAST.CDS.1236 and Latilactobacillus_curvatus_ELA204100__testmultiplegenomes.RAST.CDS.740 and Latilactobacillus_curvatus_ELA204100__testmultiplegenomes.RAST.CDS.1712 and Latilactobacillus_curvatus_ELA204100__testmultiplegenomes.RAST.CDS.1699 and Latilactobacillus_curvatus_ELA204100__testmultiplegenomes.RAST.CDS.1704 and Latilactobacillus_curvatus_ELA204100__testmultiplegenomes.RAST.CDS.1480 and Latilactobacillus_curvatus_ELA204100__testmultiplegenomes.RAST.CDS.1706 and Latilactobacillus_curvatus_ELA204100__testmultiplegenomes.RAST.CDS.55 and Latilactobacillus_curvatus_ELA204100__testmultiplegenomes.RAST.CDS.1726 and Latilactobacillus_curvatus_ELA204100__testmultiplegenomes.RAST.CDS.1732 and Latilactobacillus_curvatus_ELA204100__testmultiplegenomes.RAST.CDS.1723 and Latilactobacillus_curvatus_ELA204100__testmultiplegenomes.RAST.CDS.542 and Latilactobacillus_curvatus_ELA204100__testmultiplegenomes.RAST.CDS.541 and Latilactobacillus_curvatus_ELA204100__testmultiplegenomes.RAST.CDS.1708 and Latilactobacillus_curvatus_ELA204100__testmultiplegenomes.RAST.CDS.1724 and Latilactobacillus_curvatus_ELA204100__testmultiplegenomes.RAST.CDS.508 and Latilactobacillus_curvatus_ELA204100__testmultiplegenomes.RAST.CDS.1953 and Latilactobacillus_curvatus_ELA204100__testmultiplegenomes.RAST.CDS.1694 and Latilactobacillus_curvatus_ELA204100__testmultiplegenomes.RAST.CDS.1705 and Latilactobacillus_curvatus_ELA204100__testmultiplegenomes.RAST.CDS.335 and Latilactobacillus_curvatus_ELA204100__testmultiplegenomes.RAST.CDS.1717 and Latilactobacillus_curvatus_ELA204100__testmultiplegenomes.RAST.CDS.195 and Latilactobacillus_curvatus_ELA204100__testmultiplegenomes.RAST.CDS.525 and Latilactobacillus_curvatus_ELA204100__testmultiplegenomes.RAST.CDS.852 and Latilactobacillus_curvatus_ELA204100__testmultiplegenomes.RAST.CDS.1711 and Latilactobacillus_curvatus_ELA204100__testmultiplegenomes.RAST.CDS.1143 and Latilactobacillus_curvatus_ELA204100__testmultiplegenomes.RAST.CDS.176 and Latilactobacillus_curvatus_ELA204100__testmultiplegenomes.RAST.CDS.1853 and Latilactobacillus_curvatus_ELA204100__testmultiplegenomes.RAST.CDS.1702 and Latilactobacillus_curvatus_ELA204100__testmultiplegenomes.RAST.CDS.1715 and Latilactobacillus_curvatus_ELA204100__testmultiplegenomes.RAST.CDS.583 and Latilactobacillus_curvatus_ELA204100__testmultiplegenomes.RAST.CDS.1877 and Latilactobacillus_curvatus_ELA204100__testmultiplegenomes.RAST.CDS.218 and Latilactobacillus_curvatus_ELA204100__testmultiplegenomes.RAST.CDS.1701 and Latilactobacillus_curvatus_ELA204100__testmultiplegenomes.RAST.CDS.801 and Latilactobacillus_curvatus_ELA204100__testmultiplegenomes.RAST.CDS.1484 and Latilactobacillus_curvatus_ELA204100__testmultiplegenomes.RAST.CDS.907 and Latilactobacillus_curvatus_ELA204100__testmultiplegenomes.RAST.CDS.1703 and Latilactobacillus_curvatus_ELA204100__testmultiplegenomes.RAST.CDS.54 and Latilactobacillus_curvatus_ELA204100__testmultiplegenomes.RAST.CDS.534 and Latilactobacillus_curvatus_ELA204100__testmultiplegenomes.RAST.CDS.1716 and Latilactobacillus_curvatus_ELA204100__testmultiplegenomes.RAST.CDS.909 and Latilactobacillus_curvatus_ELA204100__testmultiplegenomes.RAST.CDS.1713 and Latilactobacillus_curvatus_ELA204100__testmultiplegenomes.RAST.CDS.1177 and Latilactobacillus_curvatus_ELA204100__testmultiplegenomes.RAST.CDS.1733 and Latilactobacillus_curvatus_ELA204100__testmultiplegenomes.RAST.CDS.160 and Latilactobacillus_curvatus_ELA204100__testmultiplegenomes.RAST.CDS.1849 and Latilactobacillus_curvatus_ELA204100__testmultiplegenomes.RAST.CDS.1718) or Latilactobacillus_curvatus_ELA204100__testmultiplegenomes.RAST.CDS.1948 or Latilactobacillus_curvatus_ELA204100__testmultiplegenomes.RAST.CDS.1848 or Latilactobacillus_curvatus_ELA204100__testmultiplegenomes.RAST.CDS.1854

133. dTDP-6-deoxy-L-mannose:NADP+ 4-oxidoreductase (rxn03269_c0), EC 1.1.1.133
   NADP + GDP-L-rhamnose <-> NADPH + H+ + GDP-4-oxo-L-rhamnose  (cytosol_0)
   Genes: Latilactobacillus_curvatus_ELA204100__testmultiplegenomes.RAST.CDS.1758 or Latilactobacillus_curvatus_ELA204100__testmultiplegenomes.RAST.CDS.23 or Latilactobacillus_curvatus_ELA204100__testmultiplegenomes.RAST.CDS.99

134. N-Acetyl-D-glucosamine(anhydrous)N-Acetylmuramyl-tripeptide amidase (rxn08073_c0)
   H2O + N-Acetyl-D-glucosamine(anhydrous)N-Acetylmuramyl-tripeptide <-> L-alanine-D-glutamate-meso-2,6-diaminoheptanedioate + N-Acetyl-D-glucosamine(anhydrous)N-Acetylmuramic acid  (cytosol_0)
   Genes: Latilactobacillus_curvatus_ELA204100__testmultiplegenomes.RAST.CDS.523 or Latilactobacillus_curvatus_ELA204100__testmultiplegenomes.RAST.CDS.8

135. anhydrous-N-Acetylmuramyl-tripeptide amidase (rxn08123_c0)
   H2O + 1,6-anhydrous-N-Acetylmuramyl-tripeptide <-> L-alanine-D-glutamate-meso-2,6-diaminoheptanedioate + 1,6-anhydrous-N-Acetylmuramate  (cytosol_0)
   Genes: Latilactobacillus_curvatus_ELA204100__testmultiplegenomes.RAST.CDS.523 or Latilactobacillus_curvatus_ELA204100__testmultiplegenomes.RAST.CDS.8

136. anhydrous-N-Acetylmuramyl-tetrapeptide amidase (rxn08124_c0)
   H2O + 1,6-anhydrous-N-Acetylmuramyl-tetrapeptide <-> L-alanine-D-glutamate-meso-2,6-diaminoheptanedioate-D-alanine + 1,6-anhydrous-N-Acetylmuramate  (cytosol_0)
   Genes: Latilactobacillus_curvatus_ELA204100__testmultiplegenomes.RAST.CDS.8 or Latilactobacillus_curvatus_ELA204100__testmultiplegenomes.RAST.CDS.523

137. isohexadecanoyl-Diacylglycerol kinase (rxn10258_c0), EC 2.7.1.107
   ATP + 1,2-Diisohexadecanoyl-sn-glycerol -> ADP + 1,2-diisohexadecanoyl-sn-glycerol 3-phosphate  (cytosol_0)
   Genes: Latilactobacillus_curvatus_ELA204100__testmultiplegenomes.RAST.CDS.538

138. isohexadecanoyl-phosphatidate cytidylyltransferase (rxn10225_c0), EC 2.7.7.41
   CTP + 1,2-diisohexadecanoyl-sn-glycerol 3-phosphate -> PPi + H+ + CDP-1,2-diisohexadecanoylglycerol  (cytosol_0)
   Genes: Latilactobacillus_curvatus_ELA204100__testmultiplegenomes.RAST.CDS.342

139. Lysophospholipase L2 (2-acylglycerophosphoglycerol, n-C14:1) (rxn08847_c0), EC 3.1.1.5
   H2O + 2-Acyl-sn-glycero-3-phosphoglycerol tetradec-7-enoyl -> H+ + Glycerophosphoglycerol + tetradecenoate  (cytosol_0)
   Genes: Latilactobacillus_curvatus_ELA204100__testmultiplegenomes.RAST.CDS.171 or Latilactobacillus_curvatus_ELA204100__testmultiplegenomes.RAST.CDS.172

140. diacylglycerol kinase (n-C18:0) (rxn08299_c0), EC 2.7.1.107
   ATP + 1,2-Diacyl-sn-glycerol dioctadecanoyl -> ADP + 1,2-dioctadecanoyl-sn-glycerol 3-phosphate  (cytosol_0)
   Genes: Latilactobacillus_curvatus_ELA204100__testmultiplegenomes.RAST.CDS.538

141. CDP-diacylglycerol synthetase (n-C18:0) (rxn08311_c0), EC 2.7.7.41
   CTP + 1,2-dioctadecanoyl-sn-glycerol 3-phosphate -> PPi + H+ + CDP-1,2-dioctadecanoylglycerol  (cytosol_0)
   Genes: Latilactobacillus_curvatus_ELA204100__testmultiplegenomes.RAST.CDS.342

142. 3-Phospho-D-glyceroyl phosphate phosphohydrolase (rxn01103_c0), EC 3.6.1.7
   H2O + 1,3-Bisphospho-D-glycerate -> Phosphate + H+ + 3-Phosphoglycerate  (cytosol_0)
   Genes: Latilactobacillus_curvatus_ELA204100__testmultiplegenomes.RAST.CDS.214

143. ATP:D-fructose 6-phosphotransferase (rxn00547_c0), EC 2.7.1.1, 2.7.1.4
   ATP + D-Fructose -> ADP + H+ + D-fructose-6-phosphate  (cytosol_0)
   Genes: Latilactobacillus_curvatus_ELA204100__testmultiplegenomes.RAST.CDS.1095 or Latilactobacillus_curvatus_ELA204100__testmultiplegenomes.RAST.CDS.1371

144. D glucose 6 phosphate aldose ketose isomerase (rxn00558_c0), EC 5.3.1.9
   D-glucose-6-phosphate <-> D-fructose-6-phosphate  (cytosol_0)
   Genes: Latilactobacillus_curvatus_ELA204100__testmultiplegenomes.RAST.CDS.407

145. D mannose 6 phosphate aldose ketose isomerase (rxn00559_c0), EC 5.3.1.8
   D-mannose-6-phosphate <-> D-fructose-6-phosphate  (cytosol_0)
   Genes: Latilactobacillus_curvatus_ELA204100__testmultiplegenomes.RAST.CDS.442

146. Arbutin 6-phosphate glucohydrolase (rxn08025_c0), EC 3.2.1.86
   H2O + Arbutin-6P <-> D-glucose-6-phosphate + Quinol  (cytosol_0)
   Genes: Latilactobacillus_curvatus_ELA204100__testmultiplegenomes.RAST.CDS.69 or Latilactobacillus_curvatus_ELA204100__testmultiplegenomes.RAST.CDS.1821 or Latilactobacillus_curvatus_ELA204100__testmultiplegenomes.RAST.CDS.1792 or Latilactobacillus_curvatus_ELA204100__testmultiplegenomes.RAST.CDS.1682

147. 6 phospho beta glucosidase (rxn09992_c0)
   H2O + Salicin-6P -> D-glucose-6-phosphate + Saligenin  (cytosol_0)
   Genes: Latilactobacillus_curvatus_ELA204100__testmultiplegenomes.RAST.CDS.69 or Latilactobacillus_curvatus_ELA204100__testmultiplegenomes.RAST.CDS.1682 or Latilactobacillus_curvatus_ELA204100__testmultiplegenomes.RAST.CDS.1792 or Latilactobacillus_curvatus_ELA204100__testmultiplegenomes.RAST.CDS.1821

148. isoheptadecanoyl-Diacylglycerol kinase (rxn10253_c0), EC 2.7.1.107
   ATP + 1,2-Diisoheptadecanoyl-sn-glycerol <-> ADP + 1,2-diisoheptadecanoyl-sn-glycerol 3-phosphate  (cytosol_0)
   Genes: Latilactobacillus_curvatus_ELA204100__testmultiplegenomes.RAST.CDS.538

149. isoheptadecanoyl-phosphatidate cytidylyltransferase (rxn10220_c0), EC 2.7.7.41
   CTP + 1,2-diisoheptadecanoyl-sn-glycerol 3-phosphate -> PPi + H+ + CDP-1,2-diisoheptadecanoylglycerol  (cytosol_0)
   Genes: Latilactobacillus_curvatus_ELA204100__testmultiplegenomes.RAST.CDS.342

150. isopentadecanoyl-lipoteichoic acid synthesis (n=24), linked, N-acetylglucosamine substituted (rxn10313_c0), EC 2.7.8.-
   24 UDP-N-acetylglucosamine + Isopentadecanoyllipoteichoic acid (n=24), linked, unsubstituted <-> 24 UDP + Isopentadecanoyllipoteichoic acid (n=24), linked, N-acetyl-D-glucosamine  (cytosol_0)
   Genes: Latilactobacillus_curvatus_ELA204100__testmultiplegenomes.RAST.CDS.1039

151. rxn04132 (rxn04132_c0)
   H2O + 5-Hydroxyisourate -> CO2 + H+ + (R)-Allantoin  (cytosol_0)
   Genes: unknown gene

152. anteisopentadecanoyl-Diacylglycerol kinase (rxn10257_c0), EC 2.7.1.107
   ATP + 1,2-Dianteisopentadecanoyl-sn-glycerol <-> ADP + 1,2-dianteisopentadecanoyl-sn-glycerol 3-phosphate  (cytosol_0)
   Genes: Latilactobacillus_curvatus_ELA204100__testmultiplegenomes.RAST.CDS.538

153. anteisopentadecanoyl-phosphatidate cytidylyltransferase (rxn10224_c0), EC 2.7.7.41
   CTP + 1,2-dianteisopentadecanoyl-sn-glycerol 3-phosphate -> PPi + H+ + CDP-1,2-dianteisopentadecanoylglycerol  (cytosol_0)
   Genes: Latilactobacillus_curvatus_ELA204100__testmultiplegenomes.RAST.CDS.342

154. 5'-nucleotidase (dIMP) (rxn09010_c0), EC 3.1.3.5
   H2O + dIMP -> Phosphate + Deoxyinosine  (cytosol_0)
   Genes: Latilactobacillus_curvatus_ELA204100__testmultiplegenomes.RAST.CDS.1010

155. Lysophospholipase L2 (2-acylglycerophosphoethanolamine, n-C14:1) (rxn08840_c0), EC 3.1.1.5
   H2O + 2-Acyl-sn-glycero-3-phosphoethanolamine tetradec-7-enoyl -> H+ + Glycerophosphoethanolamine + tetradecenoate  (cytosol_0)
   Genes: Latilactobacillus_curvatus_ELA204100__testmultiplegenomes.RAST.CDS.171 or Latilactobacillus_curvatus_ELA204100__testmultiplegenomes.RAST.CDS.172

156. PPTT (rxn03892_c0), EC 2.5.1.-, 2.5.1.33
   Isopentenyldiphosphate + pendp -> PPi + H+ + all-trans-Hexaprenyl diphosphate  (cytosol_0)
   Genes: Latilactobacillus_curvatus_ELA204100__testmultiplegenomes.RAST.CDS.1839 or (Latilactobacillus_curvatus_ELA204100__testmultiplegenomes.RAST.CDS.1838 or Latilactobacillus_curvatus_ELA204100__testmultiplegenomes.RAST.CDS.1956)

157. trans-hexaprenyltranstransferase (rxn03891_c0), EC 2.5.1.-, 2.5.1.30
   Isopentenyldiphosphate + all-trans-Hexaprenyl diphosphate -> PPi + H+ + all-trans-Heptaprenyl diphosphate  (cytosol_0)
   Genes: Latilactobacillus_curvatus_ELA204100__testmultiplegenomes.RAST.CDS.1839 and (Latilactobacillus_curvatus_ELA204100__testmultiplegenomes.RAST.CDS.1838 or Latilactobacillus_curvatus_ELA204100__testmultiplegenomes.RAST.CDS.1956)

158. rxn12008 (rxn12008_c0), EC 2.5.1.-
   Isopentenyldiphosphate + all-trans-Heptaprenyl diphosphate -> PPi + Farnesylfarnesylgeraniol + H+  (cytosol_0)
   Genes: unknown gene

159. stearoyl-lipoteichoic acid synthesis (n=24), linked, N-acetylglucosamine substituted (rxn10309_c0), EC 2.7.8.-
   24 UDP-N-acetylglucosamine + Stearoyllipoteichoic acid (n=24), linked, unsubstituted <-> 24 UDP + Stearoyllipoteichoic acid (n=24), linked, N-acetyl-D-glucosamine  (cytosol_0)
   Genes: Latilactobacillus_curvatus_ELA204100__testmultiplegenomes.RAST.CDS.1039

160. isohexadecanoyl-lipoteichoic acid synthesis (n=24), linked, N-acetylglucosamine substituted (rxn10315_c0), EC 2.7.8.-
   24 UDP-N-acetylglucosamine + Isohexadecanoyllipoteichoic acid (n=24), linked, unsubstituted <-> 24 UDP + Isohexadecanoyllipoteichoic acid (n=24), linked, N-acetyl-D-glucosamine  (cytosol_0)
   Genes: Latilactobacillus_curvatus_ELA204100__testmultiplegenomes.RAST.CDS.1039

161. Lysophospholipase L2 (2-acylglycerophosphotidate, n-C14:1) (rxn08819_c0), EC 3.1.1.5
   H2O + 2-tetradec-7-enoyl-sn-glycerol 3-phosphate -> 2 H+ + Glycerol-3-phosphate + tetradecenoate  (cytosol_0)
   Genes: Latilactobacillus_curvatus_ELA204100__testmultiplegenomes.RAST.CDS.172 or Latilactobacillus_curvatus_ELA204100__testmultiplegenomes.RAST.CDS.171

162. murein D,D-endopeptidase (murein4px4px4p) (periplasm) (rxn08898_c0)
   H2O + three disacharide linked murein units (tetrapeptide crosslinked tetrapeptide (A2pm->D-ala) & tetrapeptide corsslinked tetrapeptide (A2pm->D-ala)) (middle of chain) <-> three disacharide linked murein units (tetrapeptide crosslinked tetrapeptide (A2pm->D-ala), one uncrosslinked tetrapaptide) (middle of chain)  (cytosol_0)
   Genes: Latilactobacillus_curvatus_ELA204100__testmultiplegenomes.RAST.CDS.1904 or Latilactobacillus_curvatus_ELA204100__testmultiplegenomes.RAST.CDS.1221

163. diacylglycerol kinase (n-C12:0) (rxn08294_c0), EC 2.7.1.107
   ATP + 1,2-Diacyl-sn-glycerol didodecanoyl -> ADP + 1,2-didodecanoyl-sn-glycerol 3-phosphate  (cytosol_0)
   Genes: Latilactobacillus_curvatus_ELA204100__testmultiplegenomes.RAST.CDS.538

164. CDP-diacylglycerol synthetase (n-C12:0) (rxn08306_c0), EC 2.7.7.41
   CTP + 1,2-didodecanoyl-sn-glycerol 3-phosphate -> PPi + H+ + CDP-1,2-didodecanoylglycerol  (cytosol_0)
   Genes: Latilactobacillus_curvatus_ELA204100__testmultiplegenomes.RAST.CDS.342

165. 6 phospho beta D glucosyl 1 4 D glucose 6 phosphoglucohydrolase (rxn00608_c0), EC 3.2.1.86
   H2O + cellobiose 6-phoshate -> D-Glucose + D-glucose-6-phosphate  (cytosol_0)
   Genes: Latilactobacillus_curvatus_ELA204100__testmultiplegenomes.RAST.CDS.1682 or Latilactobacillus_curvatus_ELA204100__testmultiplegenomes.RAST.CDS.1792 or Latilactobacillus_curvatus_ELA204100__testmultiplegenomes.RAST.CDS.1821 or Latilactobacillus_curvatus_ELA204100__testmultiplegenomes.RAST.CDS.69

166. Undecaprenyl-diphospho-N-acetylmuramoyl-(N-acetylglucosamine)- (rxn03409_c0), EC 6.3.1.2
   ATP + NH3 + Undecaprenyl-diphospho-N-acetylmuramoyl--N-acetylglucosamine-L-ala-D-glu-meso-2-6-diaminopimeloyl-D-ala-D-ala -> ADP + Phosphate + H+ + Undecaprenyl-diphospho-N-acetylmuramoyl-(N-acetylglucosamine)-L-alanyl-D-glutaminyl-meso-2,6-diaminopimeloyl-D-alanyl-D-alanine  (cytosol_0)
   Genes: Latilactobacillus_curvatus_ELA204100__testmultiplegenomes.RAST.CDS.270

167. rxn04133 (rxn04133_c0)
   H2O + 5-Hydroxyisourate -> CO2 + H+ + Allantoin  (cytosol_0)
   Genes: unknown gene

168. myristoyl-lipoteichoic acid synthesis (n=24), linked, N-acetylglucosamine substituted (rxn10308_c0), EC 2.7.8.-
   24 UDP-N-acetylglucosamine + Myristoyllipoteichoic acid (n=24), linked, unsubstituted <-> 24 UDP + Myristoyllipoteichoic acid (n=24), linked, N-acetyl-D-glucosamine  (cytosol_0)
   Genes: Latilactobacillus_curvatus_ELA204100__testmultiplegenomes.RAST.CDS.1039

169. isotetradecanoyl-Diacylglycerol kinase (rxn10255_c0), EC 2.7.1.107
   ATP + 1,2-Diisotetradecanoyl-sn-glycerol <-> ADP + 1,2-diisotetradecanoyl-sn-glycerol 3-phosphate  (cytosol_0)
   Genes: Latilactobacillus_curvatus_ELA204100__testmultiplegenomes.RAST.CDS.538

170. isotetradecanoyl-phosphatidate cytidylyltransferase (rxn10222_c0), EC 2.7.7.41
   CTP + 1,2-diisotetradecanoyl-sn-glycerol 3-phosphate -> PPi + H+ + CDP-1,2-diisotetradecanoylglycerol  (cytosol_0)
   Genes: Latilactobacillus_curvatus_ELA204100__testmultiplegenomes.RAST.CDS.342

171. isotetradecanoyl-lipoteichoic acid synthesis (n=24), linked, N-acetylglucosamine substituted (rxn10312_c0), EC 2.7.8.-
   24 UDP-N-acetylglucosamine + Isotetradecanoyllipoteichoic acid (n=24), linked, unsubstituted <-> 24 UDP + Isotetradecanoyllipoteichoic acid (n=24), linked, N-acetyl-D-glucosamine  (cytosol_0)
   Genes: Latilactobacillus_curvatus_ELA204100__testmultiplegenomes.RAST.CDS.1039

172. diacylglycerol kinase (n-C14:0) (rxn08295_c0), EC 2.7.1.107
   ATP + 1,2-Diacyl-sn-glycerol ditetradecanoyl -> ADP + 1,2-ditetradecanoyl-sn-glycerol 3-phosphate  (cytosol_0)
   Genes: Latilactobacillus_curvatus_ELA204100__testmultiplegenomes.RAST.CDS.538

173. CDP-diacylglycerol synthetase (n-C14:0) (rxn08307_c0), EC 2.7.7.41
   CTP + 1,2-ditetradecanoyl-sn-glycerol 3-phosphate -> PPi + H+ + CDP-1,2-ditetradecanoylglycerol  (cytosol_0)
   Genes: Latilactobacillus_curvatus_ELA204100__testmultiplegenomes.RAST.CDS.342

174. diacylglycerol kinase (n-C16:1) (rxn08298_c0), EC 2.7.1.107
   ATP + 1,2-Diacyl-sn-glycerol dihexadec-9-enoyl -> ADP + 1,2-dihexadec-9-enoyl-sn-glycerol 3-phosphate  (cytosol_0)
   Genes: Latilactobacillus_curvatus_ELA204100__testmultiplegenomes.RAST.CDS.538

175. CDP-diacylglycerol synthetase (n-C16:1) (rxn08310_c0), EC 2.7.7.41
   CTP + 1,2-dihexadec-9-enoyl-sn-glycerol 3-phosphate -> PPi + H+ + CDP-1,2-dihexadec-9-enoylglycerol  (cytosol_0)
   Genes: Latilactobacillus_curvatus_ELA204100__testmultiplegenomes.RAST.CDS.342

176. rxn42230_c0, EC 2.5.1.17
   2 ATP + Reduced-Flavoproteins + 2 Cbi(II) <-> 3 H+ + 2 Triphosphate + 2 Adenosyl cobinamide + Oxidized-Flavoproteins  (cytosol_0)
   Genes: Latilactobacillus_curvatus_ELA204100__testmultiplegenomes.RAST.CDS.488

177. adenylate kinase (Inorganic triphosphate) (rxn10052_c0)
   AMP + Triphosphate <-> ADP + PPi  (cytosol_0)
   Genes: Latilactobacillus_curvatus_ELA204100__testmultiplegenomes.RAST.CDS.1720

178. RXN-13329 (rxn23589_c0)
   NH3 + Glyoxalate -> H2O + Iminoglycine  (cytosol_0)
   Genes: unknown gene

179. enterobactin Fe(III) binding (spontaneous) (rxn08502_e0)
   Enterobactin + fe3 -> Fe-enterochlin  (extracellular_0)
   Genes: unknown gene

180. Adenosine 3 5 bisphosphate 3 phosphohydrolase (rxn00137_c0), EC 3.1.3.7
   H2O + Adenosine 3-5-bisphosphate -> Phosphate + AMP  (cytosol_0)
   Genes: unknown gene

181. LPS heptose kinase I (LPS core synthesis) (rxn08708_c0)
   ATP + heptosyl-heptosyl-kdo2-lipidA -> phospho-heptosyl-heptosyl-kdo2-lipidA + ADP + 4 H+  (cytosol_0)
   Genes: unknown gene

182. heptosyltransferase III (LPS core synthesis) (rxn08712_c0)
   phospho-heptosyl-heptosyl-kdo2-lipidA + ADP-L-glycero-D-manno-heptose -> ADP + heptosyl-phospho-heptosyl-heptosyl-kdo2-lipidA  (cytosol_0)
   Genes: unknown gene

183. LPS heptose kinase II (LPS core synthesis) (rxn08709_c0)
   ATP + heptosyl-phospho-heptosyl-heptosyl-kdo2-lipidA -> phospho-heptosyl-phospho-heptosyl-heptosyl-kdo2-lipidA + H+ + ADP  (cytosol_0)
   Genes: unknown gene

184. 3-deoxy-D-manno-octulosonic acid transferase III (LPS core biosynthesis) (rxn08954_c0)
   CMP-KDO + phospho-heptosyl-phospho-heptosyl-heptosyl-kdo2-lipidA -> CMP + H+ + kdo-phospho-heptosyl-phospho-heptosyl-heptosyl-kdo2-lipidA  (cytosol_0)
   Genes: unknown gene

185. rhamnosyltransferase I (LPS core biosynthesis) (rxn09225_c0)
   dTDP-rhamnose + kdo-phospho-heptosyl-phospho-heptosyl-heptosyl-kdo2-lipidA + 4 H+ -> dTDP + inner core oligosaccharide lipid A  (cytosol_0)
   Genes: unknown gene

186. glucosyltransferase I (LPS core synthesis) (rxn08618_c0)
   inner core oligosaccharide lipid A + UDP-glucose -> UDP + 4 H+ + glucosyl-inner core oligosaccharide lipid A  (cytosol_0)
   Genes: unknown gene

187. galactosyltransferase I (LPS core synthesis) (rxn08583_c0)
   UDP-glucose + glucosyl-inner core oligosaccharide lipid A -> UDP + galactosyl-glucosyl-inner core oligosaccharide lipid A  (cytosol_0)
   Genes: unknown gene

188. glucosyltransferase II (LPS core synthesis) (rxn08619_c0)
   UDP-glucose + galactosyl-glucosyl-inner core oligosaccharide lipid A -> glucosyl-galactosyl-glucosyl-inner core oligosaccharide lipid A + UDP  (cytosol_0)
   Genes: unknown gene

189. glucosyltransferase III (LPS core synthesis) (rxn08620_c0)
   glucosyl-galactosyl-glucosyl-inner core oligosaccharide lipid A + UDP-glucose -> glucosyl-glucosyl-galactosyl-glucosyl-inner core oligosaccharide lipid A + UDP  (cytosol_0)
   Genes: unknown gene

190. heptosyltransferase IV (LPS core synthesis) (rxn08713_c0)
   ADP-L-glycero-D-manno-heptose + glucosyl-glucosyl-galactosyl-glucosyl-inner core oligosaccharide lipid A -> core oligosaccharide lipid A + ADP  (cytosol_0)
   Genes: unknown gene

191. menaquinone biosynthesis protein related (rxn04675_c0), EC 2.5.1.64, 4.1.1.71, 4.1.3.-
   H+ + 2-Oxoglutarate + Isochorismate -> Pyruvate + CO2 + SHCHC  (cytosol_0)
   Genes: unknown gene

192. O-Succinylbenzoyl-CoA 1,4-dihydroxy-2-naphthoate-lyase (rxn02898_c0), EC 4.1.3.36
   Succinylbenzoyl-CoA -> 1-4-Dihydroxy-2-naphthoate + CoA  (cytosol_0)
   Genes: unknown gene

193. 2-octaprenylphenol hydroxylase (rxn12225_c0)
   2 2-Octaprenylphenol + O2 -> 2 2-Octaprenyl-6-hydroxyphenol  (cytosol_0)
   Genes: unknown gene

194. S-adenosylmethione:2-demethylmenaquinone methyltransferase (rxn10094_c0)
   S-Adenosyl-L-methionine + 2-Demethylmenaquinone 8 -> H+ + Menaquinone 8 + S-Adenosyl-homocysteine  (cytosol_0)
   Genes: unknown gene

195. NADH dehydrogenase (menaquinone-8 & 0 protons) (rxn08971_c0), EC 1.6.5.3
   NADH + H+ + Menaquinone 8 -> NAD + Menaquinol 8  (cytosol_0)
   Genes: Latilactobacillus_curvatus_ELA204100__testmultiplegenomes.RAST.CDS.1823 or Latilactobacillus_curvatus_ELA204100__testmultiplegenomes.RAST.CDS.1278

196. L-Lactate dehydrogenase (menaquinone) (rxn08793_c0), EC 1.1.2.3
   L-Lactate + Menaquinone 8 -> Pyruvate + Menaquinol 8  (cytosol_0)
   Genes: Latilactobacillus_curvatus_ELA204100__testmultiplegenomes.RAST.CDS.1941

197. Maltodextrin phosphorylase (maltoheptaose) (rxn08943_c0)
   Phosphate + Maltoheptaose -> Glucose-1-phosphate + Maltohexaose  (cytosol_0)
   Genes: unknown gene